AGORA2 Helicobacter pylori CPY3281: Valine, leucine, and isoleucine metabolism
Organism: Helicobacter pylori CPY3281
15 reactions and 8 genes.
Reactions are grouped by the subsystem they have in other AGORA2 strains.

1. (S)-2-Aceto-2-hydroxybutanoate isomerase, EC 1.1.1.86, 5.4.99.3
   (S)-2-Aceto-2-hydroxybutanoate <=> (R)-3-Hydroxy-3-methyl-2-oxopentanoate  (cytoplasm)
   Genes: WP_001207544.1 or DV60_RS04375 or WP_001207544.1 or DV60_RS04375

2. (R)-2,3-Dihydroxy-3-methylpentanoate:NADP+ oxidoreductase, EC 1.1.1.86
   (R)-2,3-Dihydroxy-3-methylpentanoate + NADP+ <=> (R)-3-Hydroxy-3-methyl-2-oxopentanoate + H+ + NADPH  (cytoplasm)
   Genes: WP_001207544.1 or DV60_RS04375 or WP_001207544.1 or DV60_RS04375

3. acetolactate synthase, EC 2.2.1.6
   H+ + 2 Pyruvate => (S)-2-Acetolactate + CO2  (cytoplasm)
   Genes: WP_000751322.1

4. (S)-2-Acetolactate isomerase, EC 5.4.99.3, 1.1.1.86
   (S)-2-Acetolactate <=> 2-Oxo-3-hydroxyisovalerate  (cytoplasm)
   Genes: 992017.3.368.peg

5. ketol-acid reductoisomerase (2,3-dihydroxy-3-methylbutanoate), EC 1.1.1.86
   (R)-2,3-Dihydroxy-3-methylbutanoate + NADP+ <=> 2-Oxo-3-hydroxyisovalerate + H+ + NADPH  (cytoplasm)
   Genes: 992017.3.368.peg

6. ketol-acid reductoisomerase (2,3-dihydroxy-3-methylbutanoate), EC 1.1.1.86
   (R)-2,3-Dihydroxy-3-methylbutanoate + NADP+ <=> (S)-2-Acetolactate + H+ + NADPH  (cytoplasm)
   Genes: 992017.3.368.peg

7. pyruvatethiamin diphosphate acetaldehydetransferase, EC 2.2.1.6
   H+ + Pyruvate + Thiamine diphosphate => CO2 + Hydroxy ethyl Thiamin diphosphate  (cytoplasm)
   Genes: WP_000751322.1

8. Isoleucine Transaminase, EC 2.6.1.42
   2-Oxoglutarate + L-isoleucine <=> 3-methyl-2-oxopentanoate + L-glutamate  (cytoplasm)
   Genes: 992017.3.1635_18.peg

9. 2-oxoisovalerate dehydrogenase (acylating; 3-methyl-2-oxopentanoate), EC 1.2.1.25
   3-methyl-2-oxopentanoate + CoA + NAD+ => 2-methylbutanoyl-CoA(4-) + CO2 + NADH  (cytoplasm)

10. Leucine Transaminase, EC 2.6.1.42, 2.6.1.6, 2.6.1.67
   2-Oxoglutarate + L-leucine <=> 4-methyl-2-oxopentanoate + L-glutamate  (cytoplasm)
   Genes: 992017.3.1635_18.peg

11. 2-oxoisovalerate dehydrogenase (acylating; 4-methyl-2-oxopentaoate), EC 1.2.1.25
   4-methyl-2-oxopentanoate + CoA + NAD+ <=> CO2 + Isovaleryl-CoA + NADH  (cytoplasm)

12. Valine Transaminase, EC 2.6.1.42, 2.6.1.6
   2-Oxoglutarate + L-valine <=> 3-methyl-2-oxobutanoate + L-glutamate  (cytoplasm)
   Genes: 992017.3.1635_18.peg

13. ketol-acid reductoisomerase (2-Acetolactate), EC 1.1.1.86
   (S)-2-Aceto-2-hydroxybutanoate + H+ + NADPH <=> (R)-2,3-Dihydroxy-3-methylpentanoate + NADP+  (cytoplasm)
   Genes: 992017.3.368.peg

14. 2-Methylacetyl-CoA thiolase, EC 2.3.1.16
   2-methylacetoacetyl-CoA(4-) + CoA => Acetyl-CoA + Propanoyl-CoA  (cytoplasm)
   Genes: DV60_RS06490

15. 3-oxoacid CoA-transferase (Succinyl-CoA: acetoacetate), EC 2.8.3.5
   Acetoacetate + Succinyl-CoA <=> Acetoacetyl-CoA + Succinate  (cytoplasm)
   Genes: DV60_RS06500 or DV60_RS06495